Carbon metabolism - Bombyx mori (domestic silkworm)
KEGG pathway bmor01200
Organism: Bombyx mori (domestic silkworm) (Eukaryotes > Animals > Insects > Lepidoptera)
The steps and any description are KEGG's general ones. This genome's genes are matched to them by orthology.
Class: Pathway map

Pentose phosphate pathway (Pentose phosphate cycle) (module M00004, complete in this genome):
1. beta-D-Glucose 6-phosphate => D-Glucono-1,5-lactone 6-phosphate. beta-D-Glucose 6-phosphate + NADP+ <=> D-Glucono-1,5-lactone 6-phosphate + NADPH + H+ (R02736, EC 1.1.1.363, 1.1.1.49). Catalysed by glucose-6-phosphate 1-dehydrogenase: Zw (101746394). Alternatively: beta-D-Glucose 6-phosphate + NAD+ <=> D-Glucono-1,5-lactone 6-phosphate + NADH + H+ (R10907, EC 1.1.1.363). Catalysed by glucose-6-phosphate 1-dehydrogenase: Zw.
2. D-Glucono-1,5-lactone 6-phosphate => 6-Phospho-D-gluconate. D-Glucono-1,5-lactone 6-phosphate + H2O <=> 6-Phospho-D-gluconate (R02035, EC 3.1.1.31). Catalysed by 6-phosphogluconolactonase: 6pgl (100037442).
3. 6-Phospho-D-gluconate => D-Ribulose 5-phosphate. 6-Phospho-D-gluconate + NADP+ <=> D-Ribulose 5-phosphate + CO2 + NADPH + H+ (R01528, EC 1.1.1.44). Catalysed by 6-phosphogluconate dehydrogenase: Pgd (733113). Alternatively: 6-Phospho-D-gluconate + NAD+ <=> D-Ribulose 5-phosphate + CO2 + NADH + H+ (R10221, EC 1.1.1.343). Catalysed by 6-phosphogluconate dehydrogenase: Pgd.
4. D-Ribulose 5-phosphate <=> D-Xylulose 5-phosphate (R01529, EC 5.1.3.1). Catalysed by ribulose-phosphate 3-epimerase: Rpe (101741451).
5. From the product of step 3: D-Ribulose 5-phosphate <=> D-Ribose 5-phosphate. D-Ribose 5-phosphate <=> D-Ribulose 5-phosphate (R01056, EC 5.3.1.6). Catalysed by ribose 5-phosphate isomerase A: Rpi (110384695).
6. D-Ribose 5-phosphate + D-Xylulose 5-phosphate <=> Sedoheptulose 7-phosphate + D-Glyceraldehyde 3-phosphate. Sedoheptulose 7-phosphate + D-Glyceraldehyde 3-phosphate <=> D-Ribose 5-phosphate + D-Xylulose 5-phosphate (R01641, EC 2.2.1.1). Catalysed by transketolase: 692848.
7. Sedoheptulose 7-phosphate + D-Glyceraldehyde 3-phosphate <=> D-Erythrose 4-phosphate + D-Fructose 6-phosphate (R08575, EC 2.2.1.2). Catalysed by transaldolase: Taldo (733132).
8. D-Erythrose 4-phosphate + D-Xylulose 5-phosphate <=> D-Fructose 6-phosphate + D-Glyceraldehyde 3-phosphate. D-Fructose 6-phosphate + D-Glyceraldehyde 3-phosphate <=> D-Erythrose 4-phosphate + D-Xylulose 5-phosphate (R01067, EC 2.2.1.1). Catalysed by transketolase: 692848.
9. D-Fructose 6-phosphate <=> alpha-D-Glucose 6-phosphate. alpha-D-Glucose 6-phosphate <=> D-Fructose 6-phosphate (R13199, EC 5.3.1.9). Catalysed by glucose-6-phosphate isomerase: Pgi (778462).
10. alpha-D-Glucose 6-phosphate <=> beta-D-Glucose 6-phosphate (R02739, EC 5.3.1.9). Catalysed by glucose-6-phosphate isomerase: Pgi.

Glycolysis (Embden-Meyerhof pathway), glucose => pyruvate (module M00001, complete in this genome):
1. alpha-D-Glucose => alpha-D-Glucose 6-phosphate. ATP + alpha-D-Glucose <=> ADP + alpha-D-Glucose 6-phosphate (R01786, EC 2.7.1.1). Catalysed by hexokinase: 101744254, Hex-A (101745054), 119630683. Alternatively: alpha-D-Glucose + ADP <=> alpha-D-Glucose 6-phosphate + AMP (R09085, EC 2.7.1.147). Catalysed by ADP-dependent glucokinase: 101746527.
2. alpha-D-Glucose 6-phosphate <=> D-Fructose 6-phosphate. Reaction R13199 (Pgi), as in step 9 of module M00004.
3. D-Fructose 6-phosphate => D-Fructose 1,6-bisphosphate. ATP + D-Fructose 6-phosphate <=> ADP + D-Fructose 1,6-bisphosphate (R00756, EC 2.7.1.11). Catalysed by 6-phosphofructokinase 1: Pfk (101745490).
4. D-Fructose 1,6-bisphosphate <=> Glycerone phosphate + D-Glyceraldehyde 3-phosphate (R01068, EC 4.1.2.13). Catalysed by fructose-bisphosphate aldolase, class I: 101743550, Ald1 (778467).
5. Glycerone phosphate <=> D-Glyceraldehyde 3-phosphate. D-Glyceraldehyde 3-phosphate <=> Glycerone phosphate (R01015, EC 5.3.1.1). Catalysed by triosephosphate isomerase (TIM): Tpi (100146104).
6. D-Glyceraldehyde 3-phosphate <=> 3-Phospho-D-glyceroyl phosphate. D-Glyceraldehyde 3-phosphate + Orthophosphate + NAD+ <=> 3-Phospho-D-glyceroyl phosphate + NADH + H+ (R01061, EC 1.2.1.12). Catalysed by glyceraldehyde 3-phosphate dehydrogenase (phosphorylating): 692786.
7. 3-Phospho-D-glyceroyl phosphate <=> 3-Phospho-D-glycerate. ATP + 3-Phospho-D-glycerate <=> ADP + 3-Phospho-D-glyceroyl phosphate (R01512, EC 2.7.2.3). Catalysed by phosphoglycerate kinase: Pgk (101739645).
8. 3-Phospho-D-glycerate <=> 2-Phospho-D-glycerate. 2-Phospho-D-glycerate <=> 3-Phospho-D-glycerate (R01518, EC 5.4.2.11). Catalysed by 2,3-bisphosphoglycerate-dependent phosphoglycerate mutase: Pglym (693076).
9. 2-Phospho-D-glycerate <=> Phosphoenolpyruvate. 2-Phospho-D-glycerate <=> Phosphoenolpyruvate + H2O (R00658, EC 4.2.1.11). Catalysed by enolase 1/2/3: Eno (100037426), 105841813.
10. Phosphoenolpyruvate => Pyruvate. ATP + Pyruvate <=> ADP + Phosphoenolpyruvate (R00200, EC 2.7.1.40). Catalysed by pyruvate kinase: 101737082, 101741940, 101742086, 101743678.

Citrate cycle (TCA cycle, Krebs cycle) (module M00009, complete in this genome):
1. Acetyl-CoA + Oxaloacetate <=> Citrate. Citrate + CoA <=> Acetyl-CoA + H2O + Oxaloacetate (R00351, EC 2.3.3.1). Catalysed by citrate synthase: kdn (101737646).
2. Citrate => Isocitrate. Citrate <=> cis-Aconitate + H2O (R01325, EC 4.2.1.3). Catalysed by aconitate hydratase: mAcon1 (101738186), 101740956. Then: Isocitrate <=> cis-Aconitate + H2O (R01900, EC 4.2.1.3). Catalysed by aconitate hydratase: mAcon1, 101740956. Alternatively: Citrate <=> Isocitrate (R01324, EC 4.2.1.3). Catalysed by aconitate hydratase: mAcon1, 101740956.
3. Isocitrate => 2-Oxoglutarate. Isocitrate + NADP+ <=> Oxalosuccinate + NADPH + H+ (R01899, EC 1.1.1.42). Catalysed by isocitrate dehydrogenase: 100101164, Idh (692823). Then: Oxalosuccinate <=> 2-Oxoglutarate + CO2 (R00268, EC 1.1.1.42). Catalysed by isocitrate dehydrogenase: 100101164, Idh. Alternatively: Isocitrate + NADP+ <=> 2-Oxoglutarate + CO2 + NADPH + H+ (R00267, EC 1.1.1.42). Catalysed by isocitrate dehydrogenase: 100101164, Idh. Alternatively: Isocitrate + NAD+ <=> 2-Oxoglutarate + CO2 + NADH + H+ (R00709, EC 1.1.1.41). Catalysed by isocitrate dehydrogenase (NAD+): Idh3g (100329146), Idh3b (101736806), Idh3a (101739299).
4. 2-Oxoglutarate + Enzyme N6-(lipoyl)lysine => [Dihydrolipoyllysine-residue succinyltransferase] S-succinyldihydrolipoyllysine. 2-Oxoglutarate + Thiamin diphosphate <=> 3-Carboxy-1-hydroxypropyl-ThPP + CO2 (R00621, EC 1.2.4.2). Catalysed by 2-oxoglutarate dehydrogenase E1 component: Nc73EF (101736848), 101737329. Then: 3-Carboxy-1-hydroxypropyl-ThPP + Enzyme N6-(lipoyl)lysine <=> [Dihydrolipoyllysine-residue succinyltransferase] S-succinyldihydrolipoyllysine + Thiamin diphosphate (R03316, EC 1.2.4.2). Catalysed by 2-oxoglutarate dehydrogenase E1 component: Nc73EF, 101737329. Alternatively: 2-Oxoglutarate + Enzyme N6-(lipoyl)lysine <=> [Dihydrolipoyllysine-residue succinyltransferase] S-succinyldihydrolipoyllysine + CO2 (R01700, EC 1.2.4.2). Catalysed by 2-oxoglutarate dehydrogenase E1 component: Nc73EF, 101737329.
5. [Dihydrolipoyllysine-residue succinyltransferase] S-succinyldihydrolipoyllysine => Succinyl-CoA + Enzyme N6-(dihydrolipoyl)lysine. Succinyl-CoA + Enzyme N6-(dihydrolipoyl)lysine <=> CoA + [Dihydrolipoyllysine-residue succinyltransferase] S-succinyldihydrolipoyllysine (R02570, EC 2.3.1.61). Catalysed by 2-oxoglutarate dehydrogenase E2 component (dihydrolipoamide succinyltransferase): 101736268, 101740619.
6. Enzyme N6-(dihydrolipoyl)lysine => Enzyme N6-(lipoyl)lysine. Enzyme N6-(dihydrolipoyl)lysine + NAD+ <=> Enzyme N6-(lipoyl)lysine + NADH + H+ (R07618, EC 1.8.1.4). Catalysed by dihydrolipoyl dehydrogenase: DLDH (692608).
7. Succinyl-CoA <=> Succinate. GTP + Succinate + CoA <=> GDP + Orthophosphate + Succinyl-CoA (R00432, EC 6.2.1.4). Catalysed by succinyl-CoA synthetase alpha subunit: 101735810, 101739881; succinyl-CoA synthetase beta subunit: ScsbetaG (101740061), ScsbetaA (101744373). Alternatively: ITP + Succinate + CoA <=> IDP + Orthophosphate + Succinyl-CoA (R00727, EC 6.2.1.4). Catalysed by succinyl-CoA synthetase alpha subunit: 101735810, 101739881; succinyl-CoA synthetase beta subunit: ScsbetaG, ScsbetaA.
8. Succinate <=> Fumarate. Quinone + Succinate <=> Hydroquinone + Fumarate (R02164, EC 1.3.5.1). Catalysed by succinate dehydrogenase (ubiquinone) flavoprotein subunit: SdhA (101735811), 101739338; succinate dehydrogenase (ubiquinone) iron-sulfur subunit: 101744970, 101746165; succinate dehydrogenase (ubiquinone) cytochrome b560 subunit: 101742176, 110386417; succinate dehydrogenase (ubiquinone) membrane anchor subunit: SdhD (101737567).
9. Fumarate <=> (S)-Malate. (S)-Malate <=> Fumarate + H2O (R01082, EC 4.2.1.2). Catalysed by fumarate hydratase, class II: 101744897.
10. (S)-Malate <=> Oxaloacetate. (S)-Malate + NAD+ <=> Oxaloacetate + NADH + H+ (R00342, EC 1.1.1.37). Catalysed by malate dehydrogenase: Mdh1 (692952); malate dehydrogenase: Mdh2 (101736985), 101740981, 101741175, 101746906.

Malonate semialdehyde pathway, propanoyl-CoA => acetyl-CoA (module M00013, complete in this genome):
1. Propanoyl-CoA => Propenoyl-CoA. Electron-transferring flavoprotein + Propanoyl-CoA <=> Reduced electron-transferring flavoprotein + Propenoyl-CoA (R04432, EC 1.3.8.1). Catalysed by butyryl-CoA dehydrogenase: Arc42 (101743734). Alternatively: Propanoyl-CoA + Oxygen <=> Propenoyl-CoA + Hydrogen peroxide (R12356, EC 1.3.3.6). Catalysed by acyl-CoA oxidase: 101735662, 101743803, 101744100, 101744242, 101744386, 101744530, 101744675, Acox3 (101746776).
2. Propenoyl-CoA => 3-Hydroxypropionyl-CoA. 3-Hydroxypropionyl-CoA <=> Propenoyl-CoA + H2O (R03045, EC 4.2.1.17). Catalysed by enoyl-CoA hydratase: Echs1 (101745599).
3. 3-Hydroxypropionyl-CoA => 3-Hydroxypropanoate. 3-Hydroxypropanoate + CoA <=> 3-Hydroxypropionyl-CoA + H2O (R03158, EC 3.1.2.4). Catalysed by 3-hydroxyisobutyryl-CoA hydrolase: Hibch (101741452).
4. 3-Hydroxypropanoate => 3-Oxopropanoate. 3-Hydroxypropanoate + NAD+ <=> 3-Oxopropanoate + NADH + H+ (R01608, EC 1.1.1.59). Catalysed by 3-hydroxyisobutyrate/3-hydroxypropionate dehydrogenase: hibadh (100174823).
5. 3-Oxopropanoate => Acetyl-CoA. 3-Oxopropanoate + CoA + NAD+ <=> Acetyl-CoA + CO2 + NADH + H+ (R00705, EC 1.2.1.18, 1.2.1.27). Catalysed by malonate-semialdehyde dehydrogenase (acetylating) / methylmalonate-semialdehyde dehydrogenase: 101737113. Alternatively: 3-Oxopropanoate + CoA + NADP+ <=> Acetyl-CoA + CO2 + NADPH + H+ (R00706, EC 1.2.1.18). Catalysed by malonate-semialdehyde dehydrogenase (acetylating) / methylmalonate-semialdehyde dehydrogenase: 101737113.

Glycine cleavage system (module M00621, complete in this genome):
1. Glycine + Lipoylprotein <=> [Protein]-S8-aminomethyldihydrolipoyllysine + CO2 (R03425, EC 1.4.4.2). Catalysed by glycine cleavage system P protein (glycine dehydrogenase): 101736065.
2. [Protein]-S8-aminomethyldihydrolipoyllysine + Tetrahydrofolate <=> Dihydrolipoylprotein + 5,10-Methylenetetrahydrofolate + Ammonia (R04125, EC 2.1.2.10). Catalysed by glycine cleavage system T protein (aminomethyltransferase): 101744428.
3. Dihydrolipoylprotein => Lipoylprotein. Dihydrolipoylprotein + NAD+ <=> Lipoylprotein + NADH + H+ (R03815, EC 1.8.1.4). Catalysed by dihydrolipoyl dehydrogenase: DLDH.
4. From the substrate of step 2: Glycine + Tetrahydrofolate => Ammonia + 5,10-Methylenetetrahydrofolate. Glycine + Tetrahydrofolate + NAD+ <=> 5,10-Methylenetetrahydrofolate + Ammonia + CO2 + NADH + H+ (R01221, EC 1.4.1.27). Catalysed by glycine cleavage system P protein (glycine dehydrogenase): 101736065; dihydrolipoyl dehydrogenase: DLDH; glycine cleavage system T protein (aminomethyltransferase): 101744428; glycine cleavage system H protein: 101737703, 101743217.

Serine biosynthesis, glycerate-3P => serine (module M00020, complete in this genome):
1. 3-Phospho-D-glycerate => 3-Phosphonooxypyruvate. 3-Phospho-D-glycerate + NAD+ <=> 3-Phosphonooxypyruvate + NADH + H+ (R01513, EC 1.1.1.95). Catalysed by D-3-phosphoglycerate dehydrogenase / 2-oxoglutarate reductase: 101743755.
2. 3-Phosphonooxypyruvate => O-Phospho-L-serine. O-Phospho-L-serine + 2-Oxoglutarate <=> 3-Phosphonooxypyruvate + L-Glutamate (R04173, EC 2.6.1.52). Catalysed by phosphoserine aminotransferase: Psat1 (692964).
3. O-Phospho-L-serine => L-Serine. O-Phospho-L-serine + H2O <=> L-Serine + Orthophosphate (R00582, EC 3.1.3.3). Catalysed by phosphoserine phosphatase: aay (101744557).

Reductive pentose phosphate cycle (Calvin cycle) (module M00165, partly present):
1. CO2 + D-Ribulose 1,5-bisphosphate => 3-Phospho-D-glycerate. Reaction R00024. No gene is listed for this step.
2. 3-Phospho-D-glycerate <=> 3-Phospho-D-glyceroyl phosphate. Reaction R01512 (Pgk), as in step 7 of module M00001.
3. 3-Phospho-D-glyceroyl phosphate <=> D-Glyceraldehyde 3-phosphate. Reaction R01061 (692786), as in step 6 of module M00001.
4. D-Glyceraldehyde 3-phosphate <=> Glycerone phosphate. Reaction R01015 (Tpi), as in step 5 of module M00001.
5. D-Glyceraldehyde 3-phosphate + Glycerone phosphate <=> D-Fructose 1,6-bisphosphate. Reaction R01068 (101743550, Ald1), as in step 4 of module M00001.
6. D-Fructose 1,6-bisphosphate => D-Fructose 6-phosphate. D-Fructose 1,6-bisphosphate + H2O <=> D-Fructose 6-phosphate + Orthophosphate (R00762, EC 3.1.3.11). Catalysed by fructose-1,6-bisphosphatase I: fbp (732915).
7. D-Fructose 6-phosphate + D-Glyceraldehyde 3-phosphate <=> D-Erythrose 4-phosphate + D-Xylulose 5-phosphate. Reaction R01067 (692848), as in step 8 of module M00004.
8. D-Erythrose 4-phosphate + Glycerone phosphate => Sedoheptulose 1,7-bisphosphate. Sedoheptulose 1,7-bisphosphate <=> Glycerone phosphate + D-Erythrose 4-phosphate (R01829, EC 4.1.2.13). Catalysed by fructose-bisphosphate aldolase, class I: 101743550, Ald1.
9. From the product of step 7: D-Erythrose 4-phosphate + D-Fructose 6-phosphate <=> Sedoheptulose 7-phosphate + D-Glyceraldehyde 3-phosphate. Reaction R08575 (Taldo), as in step 7 of module M00004.
10. From the product of step 8: Sedoheptulose 1,7-bisphosphate => Sedoheptulose 7-phosphate. Reaction R01845. No gene is listed for this step.
11. Sedoheptulose 7-phosphate + D-Glyceraldehyde 3-phosphate <=> D-Ribose 5-phosphate + D-Xylulose 5-phosphate. Reaction R01641 (692848), as in step 6 of module M00004.
12. D-Ribose 5-phosphate <=> D-Ribulose 5-phosphate. Reaction R01056 (Rpi), as in step 5 of module M00004.
13. From the product of step 11: D-Xylulose 5-phosphate <=> D-Ribulose 5-phosphate. Reaction R01529 (Rpe), as in step 4 of module M00004.
14. D-Ribulose 5-phosphate => D-Ribulose 1,5-bisphosphate. Reaction R01523. No gene is listed for this step.

Photorespiration (module M00532, partly present):
1. D-Ribulose 1,5-bisphosphate => 2-Phosphoglycolate + 3-Phospho-D-glycerate. Reaction R03140. No gene is listed for this step.
2. 2-Phosphoglycolate => Glycolate. 2-Phosphoglycolate + H2O <=> Glycolate + Orthophosphate (R01334, EC 3.1.3.18). Catalysed by phosphoglycolate phosphatase: 101741504.
3. Glycolate + Oxygen <=> Glyoxylate + Hydrogen peroxide (R00475, EC 1.1.3.15). Catalysed by (S)-2-hydroxy-acid oxidase: Hao (101745562).
4. Hydrogen peroxide => Oxygen. 2 Hydrogen peroxide <=> Oxygen + 2 H2O (R00009, EC 1.11.1.6). Catalysed by catalase: 101737928, 101741329, 101743673, 101746029, 101746170, Cat (692456).
5. From the product of step 3: Glyoxylate + L-Glutamate => 2-Oxoglutarate + Glycine. Glycine + 2-Oxoglutarate <=> Glyoxylate + L-Glutamate (R00372, EC 2.6.1.44). Catalysed by alanine-glyoxylate transaminase / (R)-3-amino-2-methylpropionate-pyruvate transaminase: 101737717, 101744960, 101745259; alanine-glyoxylate transaminase / serine-glyoxylate transaminase / serine-pyruvate transaminase: Agxt (101737836).
  Alternative to step 5: Glyoxylate => Glycine. L-Alanine + Glyoxylate <=> Pyruvate + Glycine (R00369, EC 2.6.1.44). Catalysed by alanine-glyoxylate transaminase / (R)-3-amino-2-methylpropionate-pyruvate transaminase: 101737717, 101744960, 101745259; alanine-glyoxylate transaminase / serine-glyoxylate transaminase / serine-pyruvate transaminase: Agxt.
6. Glycine => L-Serine. 5,10-Methylenetetrahydrofolate + Glycine + H2O <=> Tetrahydrofolate + L-Serine (R00945, EC 2.1.2.1). Catalysed by glycine hydroxymethyltransferase: Shmt (692975).
7. L-Serine + Glyoxylate <=> Hydroxypyruvate + Glycine (R00588, EC 2.6.1.45). Catalysed by alanine-glyoxylate transaminase / serine-glyoxylate transaminase / serine-pyruvate transaminase: Agxt.
8. Hydroxypyruvate => D-Glycerate. Reaction R01388 or R01392. No gene is listed for this step.
9. D-Glycerate => 3-Phospho-D-glycerate. Reaction R01514. No gene is listed for this step.
10. From the product of step 7: Glycine => Ammonia. Reaction R01221 (101736065, DLDH, 101744428, 101737703, 101743217), as in step 4 of module M00621.

Further reactions:
  Crotonoyl-CoA <=> (S)-3-Hydroxybutanoyl-CoA. (S)-3-Hydroxybutanoyl-CoA <=> Crotonoyl-CoA + H2O (R03026, EC 4.2.1.17). Catalysed by enoyl-CoA hydratase: Echs1.
  Acetoacetyl-CoA <=> Acetyl-CoA. 2 Acetyl-CoA <=> CoA + Acetoacetyl-CoA (R00238, EC 2.3.1.9). Catalysed by acetyl-CoA C-acetyltransferase: Acat1 (100101202).
  Pyruvate => Oxaloacetate. ATP + Pyruvate + HCO3- <=> ADP + Orthophosphate + Oxaloacetate (R00344, EC 6.4.1.1). Catalysed by pyruvate carboxylase: PCB (101737640).
  D-Glycerate => 2-Phospho-D-glycerate. D-Glycerate + ATP <=> 2-Phospho-D-glycerate + ADP (R08572, EC 2.7.1.165). Catalysed by glycerate 2-kinase: 101741390.
  Oxaloacetate <=> L-Aspartate. L-Aspartate + 2-Oxoglutarate <=> Oxaloacetate + L-Glutamate (R00355, EC 2.6.1.1). Catalysed by aspartate aminotransferase, cytoplasmic: Got1 (101736083); aspartate aminotransferase, mitochondrial: Got2 (732869).
  Pyruvate <=> L-Alanine. L-Alanine + 2-Oxoglutarate <=> Pyruvate + L-Glutamate (R00258, EC 2.6.1.2). Catalysed by alanine transaminase: 101746890, 101747023.
  Acetate => Acetyl-CoA. ATP + Acetate + CoA <=> AMP + Diphosphate + Acetyl-CoA (R00235, EC 6.2.1.1). Catalysed by acetyl-CoA synthetase: AcCoAS (101746722).
  (S)-Malate <=> Pyruvate + CO2. (S)-Malate + NADP+ <=> Pyruvate + CO2 + NADPH + H+ (R00216, EC 1.1.1.40). Catalysed by malate dehydrogenase (oxaloacetate-decarboxylating)(NADP+): 100101182, 101738798, Men-b (101740919).
  O-Acetyl-L-serine + Hydrogen sulfide => L-Cysteine. O-Acetyl-L-serine + Hydrogen sulfide <=> L-Cysteine + Acetate (R00897, EC 2.5.1.47). Catalysed by cysteine synthase: 101745635.
  D-Ribose 5-phosphate <=> 5-Phospho-alpha-D-ribose 1-diphosphate. ATP + D-Ribose 5-phosphate <=> AMP + 5-Phospho-alpha-D-ribose 1-diphosphate (R01049, EC 2.7.6.1). Catalysed by ribose-phosphate pyrophosphokinase: Prps (692963), 733021.
  2-Oxoglutarate <=> L-Glutamate. L-Glutamate + NADP+ + H2O <=> 2-Oxoglutarate + Ammonia + NADPH + H+ (R00248, EC 1.4.1.3). Catalysed by glutamate dehydrogenase (NAD(P)+): 101737231, Gdh (692939).
  Pyruvate => Acetyl-CoA. Pyruvate + CoA + NAD+ <=> Acetyl-CoA + CO2 + NADH + H+ (R00209, EC 1.2.1.104). Catalysed by pyruvate dehydrogenase E1 component subunit alpha: L(b002) (100101211); pyruvate dehydrogenase E1 component subunit beta: Pdhb (733134); dihydrolipoyl dehydrogenase: DLDH; pyruvate dehydrogenase E2 component (dihydrolipoyllysine-residue acetyltransferase): muc (101744429).
  Butanoyl-CoA => Crotonoyl-CoA. Butanoyl-CoA + FAD <=> FADH2 + Crotonoyl-CoA (R01175, EC 1.3.3.6, 1.3.8.1). Catalysed by acyl-CoA oxidase: 101735662, 101743803, 101744100, 101744242, 101744386, 101744530, 101744675, Acox3; butyryl-CoA dehydrogenase: Arc42.
  2-Oxoglutarate => Succinyl-CoA. 2-Oxoglutarate + CoA + NAD+ <=> Succinyl-CoA + CO2 + NADH + H+ (R08549, EC 1.2.1.105). Catalysed by 2-oxoglutarate dehydrogenase E1 component: Nc73EF, 101737329; dihydrolipoyl dehydrogenase: DLDH; 2-oxoglutarate dehydrogenase E2 component (dihydrolipoamide succinyltransferase): 101736268, 101740619.
  alpha-D-Glucose 6-phosphate <=> beta-D-Fructose 6-phosphate (R02740, EC 5.3.1.9). Catalysed by glucose-6-phosphate isomerase: Pgi.
  L-Serine => Ammonia + Pyruvate. L-Serine <=> Pyruvate + Ammonia (R00220, EC 4.3.1.19). Catalysed by threonine dehydratase: 101740961, 101741102, 101741242, 101741659, 101744012, 101746658.
  Formaldehyde => Formate. S-Formylglutathione + H2O <=> Formate + Glutathione (R00527, EC 3.1.2.12). Catalysed by S-formylglutathione hydrolase: 101737545.
  Formaldehyde => Formate. S-(Hydroxymethyl)glutathione + NAD+ <=> S-Formylglutathione + NADH + H+ (R06983, EC 1.1.1.284). Catalysed by S-(hydroxymethyl)glutathione dehydrogenase / alcohol dehydrogenase: Fdh (733095).
  D-Glucono-1,5-lactone => D-Gluconic acid. D-Glucono-1,5-lactone + H2O <=> D-Gluconic acid (R01519, EC 3.1.1.17). Catalysed by gluconolactonase: 101743375, 101745537, 101745880.

Modules complete in this genome:
  Serine biosynthesis, glycerate-3P => serine (M00020)
  Citrate cycle, first carbon oxidation, oxaloacetate => 2-oxoglutarate (M00010)
  Citrate cycle, second carbon oxidation, 2-oxoglutarate => oxaloacetate (M00011)
  Glycolysis, core module involving three-carbon compounds (M00002)
  Pentose phosphate pathway (Pentose phosphate cycle) (M00004)
  PRPP biosynthesis, ribose-5P => PRPP (M00005)
  Pentose phosphate pathway, oxidative phase, glucose-6P => ribulose-5P (M00006)
  Glycolysis (Embden-Meyerhof pathway), glucose => pyruvate (M00001)
  Pentose phosphate pathway, non-oxidative phase, fructose-6P => ribose-5P (M00007)
  Citrate cycle (TCA cycle, Krebs cycle) (M00009)
  Malonate semialdehyde pathway, propanoyl-CoA => acetyl-CoA (M00013)
  Glycine cleavage system (M00621)
  Pyruvate oxidation, pyruvate => acetyl-CoA (M00307)
